One subsystem of 1882754.0 (lanl/friendlyNets), a genome-scale metabolic model of Clostridium sp. DSM 4029: 13 reactions and 11 genes.
The model file names no subsystems; reactions are grouped by the subsystem or pathway that their identifiers have in BiGG, VMH, KEGG or MetaCyc, so a group may be only a fragment of its pathway.

1. (1S,2R)-1-C-(indol-3-yl)glycerol 3-phosphate D-glyceraldehyde-3-phosphate-lyase, EC 4.1.2.8, 4.2.1.20
   Indoleglycerol phosphate <-> Glyceraldehyde3-phosphate + indol  (cytosol)
   Genes: WP_268063044.1

2. L-serine hydro-lyase (adding indole; L-tryptophan-forming), EC 4.2.1.122, 4.2.1.20
   L-Serine + indol -> H2O + L-Tryptophan  (cytosol)
   Genes: WP_268063044.1

3. ATP:shikimate 3-phosphotransferase, EC 2.7.1.71
   Shikimate + ATP -> 3-phosphoshikimate + ADP + H+  (cytosol)
   Genes: WP_268061666.1

4. Phosphoenolpyruvate:3-phosphoshikimate 5-O-(1-carboxyvinyl)-transferase, EC 2.5.1.19
   Phosphoenolpyruvate + 3-phosphoshikimate <-> Phosphate + 5-O--1-Carboxyvinyl-3-phosphoshikimate  (cytosol)
   Genes: WP_268061662.1

5. 5-O-(1-Carboxyvinyl)-3-phosphoshikimate phosphate-lyase (chorismate-forming), EC 4.2.3.5
   5-O--1-Carboxyvinyl-3-phosphoshikimate -> Phosphate + Chorismate  (cytosol)
   Genes: WP_268061663.1

6. Chorismate pyruvatemutase, EC 5.4.99.5
   Chorismate -> Prephenate  (cytosol)
   Genes: WP_268061664.1 or WP_268061664.1

7. Prephenate:NAD+ oxidoreductase(decarboxylating), EC 1.3.1.12
   Prephenate + NAD -> p-hydroxyphenylpyruvate + NADH + CO2  (cytosol)
   Genes: WP_268061662.1 or WP_268061660.1

8. Prephenate:NADP+ oxidoreductase(decarboxylating), EC 1.3.1.13
   NADP + Prephenate -> NADPH + CO2 + p-hydroxyphenylpyruvate  (cytosol)
   Genes: WP_268061660.1

9. prephenate hydro-lyase (decarboxylating; phenylpyruvate-forming), EC 4.2.1.51, 4.2.1.91
   H+ + Prephenate -> Phenylpyruvate + H2O + CO2  (cytosol)
   Genes: WP_268061664.1 or WP_268061664.1

10. Shikimate:NADP+ 3-oxidoreductase, EC 1.1.1.25, 1.1.1.282
   NADP + Shikimate <-> 3-Dehydroshikimate + NADPH + H+  (cytosol)
   Genes: WP_268061665.1

11. Phosphoenolpyruvate:D-erythrose-4-phosphate C-(1-carboxyvinyl)transferase (phosphate hydrolysing, 2-carboxy-2-oxoethyl-forming), EC 2.5.1.54, 4.1.2.15
   H2O + Phosphoenolpyruvate + D-Erythrose4-phosphate -> Phosphate + DAHP  (cytosol)
   Genes: WP_268062076.1 or WP_268061659.1

12. 2-Dehydro-3-deoxy-D-arabino-heptonate 7-phosphate phosphate-lyase (cyclyzing), EC 4.2.3.4
   DAHP -> 5-Dehydroquinate + Phosphate  (cytosol)
   Genes: WP_268061661.1

13. 3-Dehydroquinate hydro-lyase, EC 4.2.1.10
   5-Dehydroquinate -> H2O + 3-Dehydroshikimate  (cytosol)
   Genes: WP_268061667.1

Subsystem: Phenylalanine, tyrosine and tryptophan biosynthesis